AGORA2 Burkholderia cenocepacia PC184: Cholesterol metabolism
Organism: Burkholderia cenocepacia PC184
5 reactions and 8 genes.

1. Dimethylallyltranstransferase (DMATT), EC 2.5.1.1
   Dimethylallyl diphosphate + Isopentenyl diphosphate => Geranyl diphosphate + Diphosphate  (cytosol)
   Genes: unknown gene and BCPG_RS19465 and unknown gene and WP_012338251.1
   Rhea 22411; KEGG R01658; MetaNetX MNXR97512

2. Geranyltranstransferase (GRTT), EC 2.5.1.10
   Geranyl diphosphate + Isopentenyl diphosphate => Farnesyl diphosphate + Diphosphate  (cytosol)
   Genes: (BCPG_RS19465 and unknown gene and WP_012338251.1 and unknown gene) or BCPG_RS19465
   Rhea 19364; KEGG R02003; MetaNetX MNXR99634

3. Farnesyltranstransferase (FRTT), EC 2.5.1.29
   Farnesyl diphosphate + Isopentenyl diphosphate => 2-trans,6-trans,10-trans-geranylgeranyl diphosphate(3-) + Diphosphate  (cytosol)
   Genes: WP_006479011.1 or BCPG_RS23995 or BCPG_RS14925
   MetaNetX MNXR55435

4. Farnesyltranstransferase (Trans, Trans, Cis-Geranylgeranyl Diphosphate-Generating) (FT), EC 2.5.1.-
   Farnesyl diphosphate + Isopentenyl diphosphate => Diphosphate + trans,trans,cis-Geranylgeranyl diphosphate  (cytosol)
   Genes: BCPG_RS14545
   MetaNetX MNXR99666

5. (S)-2,3-epoxysqualene synthase (SSQEPXS), EC 5.4.99.7
   lanosterol => (S)-2,3-epoxysqualene  (cytosol)
   Genes: BCPG_RS19995 or WP_006479532.1
   MetaNetX MNXR3256

Genes: BCPG_RS19465, WP_012338251.1, WP_006479011.1, BCPG_RS23995, BCPG_RS14925, BCPG_RS14545, BCPG_RS19995, WP_006479532.1